One subsystem of Subdoligranulum_variabile_DSM_15176_kbase_refined (hzauzqy/Exogenous-Nutrients), a genome-scale metabolic model of Subdoligranulum variabile DSM 15176: 9 reactions and 17 genes.

1. Alanine Racemase, EC 5.1.1.1
   L-alanine ⇌ D-alanine  (cytosol)
   Genes: Subdoligranulum_variabile_DSM_15176.fna_assembly.RAST.CDS.3165 or Subdoligranulum_variabile_DSM_15176.fna_assembly.RAST.CDS.2529

2. D-alanine--D-alanine ligase (EC 6.3.2.4)
   2 D-alanine + ATP → ADP + D-Alanyl-D-alanine + H+ + phosphate  (cytosol)
   Genes: Subdoligranulum_variabile_DSM_15176.fna_assembly.RAST.CDS.3153

3. aspartase racemase, EC 5.1.1.13
   D-aspartate ⇌ L-aspartate  (cytosol)
   Genes: Subdoligranulum_variabile_DSM_15176.fna_assembly.RAST.CDS.3165

4. Argininosuccinate Synthase, EC 6.3.4.5
   L-aspartate + ATP + L-citrulline → AMP + N(omega)-(L-Arginino)succinate + H+ + Diphosphate  (cytosol)
   Genes: Subdoligranulum_variabile_DSM_15176.fna_assembly.RAST.CDS.176

5. Argininosuccinate Lyase, EC 4.3.2.1
   N(omega)-(L-Arginino)succinate ⇌ L-arginine + Fumarate  (cytosol)
   Genes: Subdoligranulum_variabile_DSM_15176.fna_assembly.RAST.CDS.177

6. Asparagine Synthase (Glutamine-Hydrolysing), EC 6.3.5.4
   L-aspartate + ATP + L-glutamine + H2O → AMP + L-asparagine + L-glutamate + H+ + Diphosphate  (cytosol)
   Genes: Subdoligranulum_variabile_DSM_15176.fna_assembly.RAST.CDS.1117 or Subdoligranulum_variabile_DSM_15176.fna_assembly.RAST.CDS.473 or Subdoligranulum_variabile_DSM_15176.fna_assembly.RAST.CDS.1114 or Subdoligranulum_variabile_DSM_15176.fna_assembly.RAST.CDS.2306 or Subdoligranulum_variabile_DSM_15176.fna_assembly.RAST.CDS.960 or Subdoligranulum_variabile_DSM_15176.fna_assembly.RAST.CDS.202

7. L-Asparagine Amidohydrolase / Cyanoamino Acid Metabolism / Nitrogen Metabolism Ec:3.5.1.1 Ec:3.5.1.38
   L-asparagine + H2O → L-aspartate + Ammonium  (cytosol)
   Genes: Subdoligranulum_variabile_DSM_15176.fna_assembly.RAST.CDS.2611

8. asparagine synthetase, EC 6.3.1.1, 6.3.5.4
   L-aspartate + ATP + Ammonium → AMP + L-asparagine + H+ + Diphosphate  (cytosol)
   Genes: Subdoligranulum_variabile_DSM_15176.fna_assembly.RAST.CDS.2427

9. Aspartate Transaminase, EC 2.6.1.1
   2-Oxoglutarate + L-aspartate ⇌ L-glutamate + Oxaloacetate  (cytosol)
   Genes: Subdoligranulum_variabile_DSM_15176.fna_assembly.RAST.CDS.2078 or Subdoligranulum_variabile_DSM_15176.fna_assembly.RAST.CDS.2974 or Subdoligranulum_variabile_DSM_15176.fna_assembly.RAST.CDS.2696 or Subdoligranulum_variabile_DSM_15176.fna_assembly.RAST.CDS.209 or Subdoligranulum_variabile_DSM_15176.fna_assembly.RAST.CDS.209

Genes: Subdoligranulum_variabile_DSM_15176.fna_assembly.RAST.CDS.3153, Subdoligranulum_variabile_DSM_15176.fna_assembly.RAST.CDS.3165, Subdoligranulum_variabile_DSM_15176.fna_assembly.RAST.CDS.2529, Subdoligranulum_variabile_DSM_15176.fna_assembly.RAST.CDS.177, Subdoligranulum_variabile_DSM_15176.fna_assembly.RAST.CDS.176, Subdoligranulum_variabile_DSM_15176.fna_assembly.RAST.CDS.1117, Subdoligranulum_variabile_DSM_15176.fna_assembly.RAST.CDS.473, Subdoligranulum_variabile_DSM_15176.fna_assembly.RAST.CDS.1114, Subdoligranulum_variabile_DSM_15176.fna_assembly.RAST.CDS.2306, Subdoligranulum_variabile_DSM_15176.fna_assembly.RAST.CDS.960, Subdoligranulum_variabile_DSM_15176.fna_assembly.RAST.CDS.202, Subdoligranulum_variabile_DSM_15176.fna_assembly.RAST.CDS.2427, Subdoligranulum_variabile_DSM_15176.fna_assembly.RAST.CDS.2078, Subdoligranulum_variabile_DSM_15176.fna_assembly.RAST.CDS.2974, Subdoligranulum_variabile_DSM_15176.fna_assembly.RAST.CDS.2696, Subdoligranulum_variabile_DSM_15176.fna_assembly.RAST.CDS.209, Subdoligranulum_variabile_DSM_15176.fna_assembly.RAST.CDS.2611

Subsystem: Alanine and aspartate metabolism